One subsystem of GCF_000349945.1 (allons42/eBiota), a genome-scale metabolic model of an organism or community that the file does not name: 7 reactions and 5 genes.
The model file names no subsystems; reactions are grouped by the subsystem or pathway that their identifiers have in BiGG, VMH, KEGG or MetaCyc, so a group may be only a fragment of its pathway.

- CoA + H2O -> 2 H+ + Pantetheine 4'-phosphate + Adenosine 3',5'-bisphosphate in the cytosol. Acyl Carrier Protein Synthase (EC 3.6.1.-), encoded by WP_172642496.1.
- 4-Amino-5-hydroxymethyl-2-methylpyrimidine + CTP -> 4-Amino-2-methyl-5-phosphomethylpyrimidine + CDP + H+ in the cytosol. Hydroxymethylpyrimidine kinase (CTP), encoded by WP_041656396.1.
- 4-Amino-5-hydroxymethyl-2-methylpyrimidine + UTP -> 4-Amino-2-methyl-5-phosphomethylpyrimidine + H+ + UDP in the cytosol. Hydroxymethylpyrimidine kinase (UTP), encoded by WP_041656396.1.
- 4-Amino-5-hydroxymethyl-2-methylpyrimidine + GTP -> 4-Amino-2-methyl-5-phosphomethylpyrimidine + GDP + H+ in the cytosol. Hydroxymethylpyrimidine kinase (GTP), encoded by WP_041656396.1.
- 2-C-methyl-D-erythritol 2,4-cyclodiphosphate + H+ + Ferredoxin (reduced form 4:2) -> 1-hydroxy-2-methyl-2-(E)-butenyl 4-diphosphate + H2O + Ferredoxin (oxidized form 4:2) in the cytosol. 2C-methyl-D-erythritol 2,4 cyclodiphosphate dehydratase, encoded by WP_015434453.1.
- FADH2 + H+ + 5,10-Methylenetetrahydrofolate -> 5-Methyltetrahydrofolate + FAD in the cytosol. 5,10-methylenetetrahydrofolate reductase (FADH2) (EC 1.7.99.5), encoded by WP_015451823.1.
- D-4'-Phosphopantothenate + CTP + L-Cysteine -> N-((R)-4-Phosphopantothenoyl)-L-cysteine + CDP + H+ + Phosphate in the cytosol. Phosphopantothenate-cysteine ligase (EC 6.3.2.5), encoded by WP_015434858.1.

Genes: WP_172642496.1, WP_041656396.1, WP_015434453.1, WP_015451823.1, WP_015434858.1

Subsystem: Vitamins and Cofactor Biosynthesis